AGORA2 Prevotella amnii CRIS 21A A, a genome-scale metabolic model of Prevotella amnii CRIS 21A A: subsystems with one or two reactions
Reactions are grouped by the subsystem they have in other AGORA2 strains.

1. 4-Nitrophenyl phosphate phosphohydrolase, EC 3.1.3.1, 3.1.3.2, 3.1.3.41
   4-nitrophenyl phosphate(2-) + Water → proton + hydrogenphosphate + 4-Hydroxynitrobenzene, p-Nitrophenol  (cytoplasm)
   Genes: HMPREF9018_RS04360
Subsystem: Aminobenzoate degradation

1. arabinose-5-phosphate isomerase, EC 5.3.1.13
   D-ribulose 5-phosphate(2-) ⇌ D-Arabinose 5-phosphate  (cytoplasm)
   Genes: HMPREF9018_RS06095
2. L-arabinitol:NADP oxidoreductase, EC 1.1.1.21
   L-arabinitol + Nicotinamide adenine dinucleotide phosphate ⇌ L-arabinose + proton + Nicotinamide adenine dinucleotide phosphate - reduced  (cytoplasm)
   Genes: HMPREF9018_RS07515
Subsystem: Pentose and glucuronate interconversions

1. 8-amino-7-oxononanoate synthase, EC 2.3.1.47
   L-alanine + proton + Pimeloyl-CoA ⇌ 8-Amino-7-oxononanoate + Carbon dioxide + Coenzyme A  (cytoplasm)
   Genes: spt [HMPREF9018_RS08350]
Subsystem: Biotin metabolism

1. Aspartate 1-Decarboxylase, EC 4.1.1.11, 4.1.1.15
   L-aspartate + proton → beta-alanine + Carbon dioxide  (cytoplasm)
   Genes: panD [HMPREF9018_RS09935]
Subsystem: Beta-alanine metabolism

1. Butyrate kinase, reversible, EC 2.7.2.7
   ATP + Butyrate ⇌ ADP + Butanoyl phosphate  (cytoplasm)
   Genes: buk [HMPREF9018_RS09960]
2. Phosphate butyryltransferase (EC 2.3.1.19)
   Butanoyl-CoA + hydrogenphosphate ⇌ Butanoyl phosphate + Coenzyme A  (cytoplasm)
   Genes: HMPREF9018_RS09955
Subsystem: Butanoate metabolism

1. diaminopimelate decarboxylase, EC 4.1.1.20
   meso-2,6-Diaminoheptanedioate + proton → Carbon dioxide + L-lysine  (cytoplasm)
   Genes: HMPREF9018_RS09555
2. L-2-Amino-6-oxopimelate conversion to 2,3,4,5-Tetrahydrodipicolinate (spontaneous)
   L-2-Amino-6-oxopimelate → Water + proton + 2,3,4,5-Tetrahydrodipicolinate  (cytoplasm)
Subsystem: Lysine metabolism

1. Glucose-1-Phosphate Thymidylyltransferase, EC 2.7.7.24
   dTTP + D-Glucose 1-phosphate + proton → dTDP-glucose(2-) + Diphosphate  (cytoplasm)
   Genes: rfbA [HMPREF9018_RS09630]
2. DTDPglucose 4, 6-Dehydratase, EC 4.2.1.46
   dTDP-glucose(2-) → dTDP-4-dehydro-6-deoxy-alpha-D-glucose(2-) + Water  (cytoplasm)
   Genes: rfbB [HMPREF9018_RS04475] or HMPREF9018_RS06610
Subsystem: Nucleotide sugar metabolism

1. L-Glutamate 5-Semialdehyde Dehydratase (Spontaneous)
   L-Glutamate 5-semialdehyde → 1-Pyrroline-5-carboxylate + Water + proton  (cytoplasm)
Subsystem: Urea cycle

1. Glutamyl-tRNA synthetase, EC 6.1.1.17
   ATP + L-glutamate + tRNA (Glu) → AMP + L-Glutamyl-tRNA(Glu) + Diphosphate  (cytoplasm)
   Genes: gltX [HMPREF9018_RS03010]
Subsystem: tRNA Charging

1. GTP Cyclohydrolase I, EC 3.5.4.16
   GTP + Water → 7,8-dihydroneopterin 3-triphosphate(4-) + Formate + proton  (cytoplasm)
   Genes: folE [HMPREF9018_RS09885]
Subsystem: Tetrahydrobiopterin metabolism

1. Carboxylic Acid Dissociation, EC 4.2.1.1
   Carbon dioxide + Water ⇌ proton + Bicarbonate  (cytoplasm)
Subsystem: Miscellaneous

1. Histidinol-phosphate aminotransferase (EC 2.6.1.9)
   2-Oxoglutarate + L-Histidinol phosphate ⇌ L-glutamate + 3-(Imidazol-4-yl)-2-oxopropyl phosphate  (cytoplasm)
   Genes: unknown gene and hisC [HMPREF9018_RS04210]
Subsystem: Histidine metabolism

1. Oxaloacetate Decarboxylase, EC 1.1.1.38, 1.1.1.40, 4.1.1.-, 4.1.1.3
   proton + Oxaloacetate → Carbon dioxide + Pyruvate  (cytoplasm)
   Genes: HMPREF9018_RS07630
2. ATP:(R)-Glycerate 3-Phosphotransferase Ec:2.7.1.31
   ATP + D-glycerate → 3-Phospho-D-glycerate + ADP + proton  (cytoplasm)
   Genes: HMPREF9018_RS06155
Subsystem: Unassigned

1. Phosphoglycolate Phosphatase, EC 3.1.3.18
   2-phosphonatoglycolate(3-) + Water → glycolate + hydrogenphosphate  (cytoplasm)
   Genes: HMPREF9018_RS01220
Subsystem: Glyoxylate and dicarboxylate metabolism

1. Inorganic Diphosphatase, EC 3.6.1.1
   Water + Diphosphate → proton + 2 hydrogenphosphate  (cytoplasm)
2. Inorganic Triphosphatase, EC 3.6.1.25
   Water + triphosphate(5-) → proton + hydrogenphosphate + Diphosphate  (cytoplasm)
Subsystem: Oxidative phosphorylation

1. protoporphyrin hydrolase, EC 1.3.3.4
   3 O2 + 2 Protoporphyrinogen IX → 6 Water + 2 Protoporphyrin  (cytoplasm)
   Genes: hemG [HMPREF9018_RS01505]
Subsystem: Heme synthesis

1. NADPH protein-disulfide oxidoreductase
   Nicotinamide adenine dinucleotide phosphate + Protein dithiol ⇌ proton + Nicotinamide adenine dinucleotide phosphate - reduced + Protein disulfide  (cytoplasm)
   Genes: HMPREF9018_RS07770
2. Peptide-methionine thioredoxin-disulfide S-oxidoreductase
   Water + Peptide-L-methionine + Oxidized thioredoxin ⇌ Peptide-L-methionine (R)-S-oxide + Reduced thioredoxin  (cytoplasm)
   Genes: HMPREF9018_RS00310
Subsystem: Others

1. hydrogen peroxide reductase (thioredoxin), EC 1.11.1.7
   Hydrogen peroxide + Reduced thioredoxin → 2 Water + Oxidized thioredoxin  (cytoplasm)
   Genes: trxA [HMPREF9018_RS05930]
Subsystem: ROS detoxification

1. Thioredoxin reductase (EC 1.8.1.9)
   proton + Nicotinamide adenine dinucleotide phosphate - reduced + Oxidized thioredoxin ⇌ Nicotinamide adenine dinucleotide phosphate + Reduced thioredoxin  (cytoplasm)
   Genes: trxB [HMPREF9018_RS00305]
Subsystem: Sulfur metabolism

1. Tyrosine Transaminase, EC 2.6.1.1, 2.6.1.5, 2.6.1.57, 2.6.1.9
   2-Oxoglutarate + L-tyrosine ⇌ 3-(4-hydroxyphenyl)pyruvate + L-glutamate  (cytoplasm)
   Genes: HMPREF9018_RS05850 or HMPREF9018_RS09615 or (unknown gene and hisC [HMPREF9018_RS04210])
Subsystem: Tyrosine metabolism